De Novo Triacylglycerol Biosynthesis TG(i-22:0/22:0/12:0) (SMP0041899, PW042803)

Organism: Homo sapiens
Category: Metabolic

Summary
A triglyceride (TG, triacylglycerol, TAG, or triacylglyceride) is an ester derived from glycerol and three fatty acids. Triglycerides are the main constituents of body fat in humans and other animals, as well as vegetable fat. They are also present in the blood to enable the bidirectional transference of adipose fat and blood glucose from the liver, and are a major component of human skin oils. (Wikipedia) De novo biosynthesis of triglycerides is also known as the phosphatidic acid pathway, and it is mainly associated with the liver and adipose tissue. All membrane-localized enzymes are coloured dark green in the image. First, dihydroxyacetone phosphate (or glycerone phosphate) from glycolysis is used by the cytosolic enzyme glycerol-3-phosphate dehydrogenase [NAD(+)] to synthesize sn-glycerol 3-phosphate. Second, the mitochondrial outer membrane enzyme glycerol-3-phosphate acyltransferase esterifies an acyl-group to the sn-1 position of sn-glycerol 3-phosphate to form 1-acyl-sn-glycerol 3-phosphate (lysophosphatidic acid or LPA). The next three steps are localized to the endoplasmic reticulum membrane. The enzyme 1-acyl-sn-glycerol-3-phosphate acyltransferase converts LPA into phosphatidic acid (1,2-diacyl-sn-glycerol 3-phosphate) by esterifying an acyl-group to the sn-2 position of the glycerol backbone. Next, magnesium-dependent phosphatidate phosphatase catalyzes the conversion of phosphatidic acid into diacylglycerol. Last, the enzyme diacylglycerol O-acyltransferase synthesizes triacylglycerol from diacylglycerol and a fatty acyl-CoA.

Reactions
1. NADH + Dihydroxyacetone phosphate + Hydrogen Ion => NAD + Glycerol 3-phosphate; catalyst: Glycerol-3-phosphate dehydrogenase [NAD(+)], cytoplasmic (GPD1)
2. Isodocosanoyl-CoA + Glycerol 3-phosphate => Coenzyme A + LPA(i-22:0/0:0); catalyst: Glycerol-3-phosphate acyltransferase 1, mitochondrial (GPAM)
3. LPA(i-22:0/0:0) + Docosanoyl-CoA => Coenzyme A + PA(i-22:0/22:0); catalyst: 1-acyl-sn-glycerol-3-phosphate acyltransferase alpha (AGPAT1)
4. PA(i-22:0/22:0) + Water => Phosphate + DG(i-22:0/22:0/0:0); catalyst: Phosphatidate phosphatase LPIN1 (LPIN1)
5. Lauroyl-CoA + DG(i-22:0/22:0/0:0) => Coenzyme A + TG(i-22:0/22:0/12:0); catalyst: Diacylglycerol O-acyltransferase 1 (DGAT1)

Linked pathways
Glycolysis via Dihydroxyacetone phosphate

Proteins
Glycerol-3-phosphate acyltransferase 1, mitochondrial (GPAM, Q9HCL2); Glycerol-3-phosphate dehydrogenase [NAD(+)], cytoplasmic (GPD1, P21695); 1-acyl-sn-glycerol-3-phosphate acyltransferase alpha (AGPAT1, Q99943); Diacylglycerol O-acyltransferase 1 (DGAT1, O75907); Phosphatidate phosphatase LPIN1 (LPIN1, Q14693)

Metabolites
Coenzyme A; DG(i-22:0/22:0/0:0); Dihydroxyacetone phosphate; Docosanoyl-CoA; Glycerol 3-phosphate; Hydrogen Ion; Isodocosanoyl-CoA; LPA(i-22:0/0:0); Lauroyl-CoA; NAD; NADH; PA(i-22:0/22:0); Phosphate; TG(i-22:0/22:0/12:0); Water

References
PMID 18238778, PMID 21873652, PMID 16214399, PMID 8944226, PMID 24549054, PMID 7772607, PMID 14702039, PMID 17974005